Pathway: Metabolic pathways - Brucella abortus 2308 (part 5 of 7)
KEGG pathway bmf01100
Organism: Brucella abortus 2308 (Prokaryotes > Bacteria > Alphaproteobacteria > Brucella)
Genes are placed on KEGG's reference pathway by orthology. The organism may not use every step.

[Galactose degradation, Leloir pathway, galactose => alpha-D-glucose-1P (module M00632, partly present)]
Step 4: UDP-alpha-D-galactose <=> UDP-glucose. UDP-glucose <=> UDP-alpha-D-galactose (R00291, EC 5.1.3.2). Catalysed by UDP-glucose 4-epimerase: galE-1 (BAB1_1088).

[Further reactions]
  3-Hydroxypropionyl-CoA <=> Propenoyl-CoA. 3-Hydroxypropionyl-CoA <=> Propenoyl-CoA + H2O (R03045, EC 4.2.1.17). Catalysed by enoyl-CoA hydratase: BAB1_2185, BAB2_1046; 3-hydroxyacyl-CoA dehydrogenase / enoyl-CoA hydratase / 3-hydroxybutyryl-CoA epimerase: BAB2_0444.
  3-Methylfumaryl-CoA <=> (3S)-Citramalyl-CoA. 3-Methylfumaryl-CoA + H2O <=> (3S)-Citramalyl-CoA (R09282, EC 4.2.1.153). Catalysed by 3-methylfumaryl-CoA hydratase: BAB2_0163.
  Catechol <=> 2-Hydroxymuconate semialdehyde. Catechol + Oxygen <=> 2-Hydroxymuconate semialdehyde (R00816, EC 1.13.11.2). Catalysed by catechol 2,3-dioxygenase: BAB1_0867.
  4-Methylcatechol <=> 2-Hydroxy-5-methyl-cis,cis-muconic semialdehyde. 4-Methylcatechol + Oxygen <=> 2-Hydroxy-5-methyl-cis,cis-muconic semialdehyde (R05295, EC 1.13.11.2). Catalysed by catechol 2,3-dioxygenase: BAB1_0867.
  Pyruvate <=> Oxaloacetate. ATP + Pyruvate + HCO3- <=> ADP + Orthophosphate + Oxaloacetate (R00344, EC 6.4.1.1). Catalysed by pyruvate carboxylase: pyc (BAB1_1791).
  (2S)-Ethylmalonyl-CoA <=> (2R)-Ethylmalonyl-CoA (R09979, EC 5.1.99.1). Catalysed by methylmalonyl-CoA/ethylmalonyl-CoA epimerase: BAB1_0838.
  2-Oxoglutarate <=> L-Glutamate. L-Glutamate + NADP+ + H2O <=> 2-Oxoglutarate + Ammonia + NADPH + H+ (R00248, EC 1.4.1.13, 1.4.1.4). Catalysed by glutamate dehydrogenase (NADP+): BAB1_0228; glutamate synthase (NADPH) large chain: gltB (BAB2_0053); glutamate synthase (NADPH) small chain: gltD (BAB2_0054).
  5'-Methylthioadenosine <=> 5-Methylthio-D-ribose. 5'-Methylthioadenosine + H2O <=> Adenine + 5-Methylthio-D-ribose (R01401, EC 3.2.2.9). Catalysed by adenosylhomocysteine nucleosidase: BAB2_0843.
  5'-Methylthioadenosine <=> S-Methyl-5-thio-D-ribose 1-phosphate. 5'-Methylthioadenosine + Orthophosphate <=> Adenine + S-Methyl-5-thio-D-ribose 1-phosphate (R01402, EC 2.4.2.28). Catalysed by purine-nucleoside/S-methyl-5'-thioadenosine phosphorylase / adenosine deaminase: BAB1_1546.
  Geranylgeranyl diphosphate <=> Prephytoene diphosphate. 2 Geranylgeranyl diphosphate <=> Diphosphate + Prephytoene diphosphate (R02065, EC 2.5.1.32). Catalysed by 15-cis-phytoene synthase: BAB1_0912.
  Prephytoene diphosphate <=> 15-cis-Phytoene. Prephytoene diphosphate <=> Diphosphate + 15-cis-Phytoene (R04218, EC 2.5.1.32). Catalysed by 15-cis-phytoene synthase: BAB1_0912.
  trans-Anhydromevalonate 5-phosphate <=> Isopentenyl phosphate. trans-Anhydromevalonate 5-phosphate <=> Isopentenyl phosphate + CO2 (R12895, EC 4.1.1.126). Catalysed by flavin prenyltransferase: BAB2_0910.
  5-Oxopentanoate <=> Glutarate. 5-Oxopentanoate + NAD+ + H2O <=> Glutarate + NADH + H+ (R02401, EC 1.2.1.20). Catalysed by succinate-semialdehyde dehydrogenase / glutarate-semialdehyde dehydrogenase: gabD, BAB2_0823, BAB2_1035.
  Glutaryl-CoA <=> Crotonoyl-CoA. Glutaryl-CoA + Electron-transferring flavoprotein <=> Crotonoyl-CoA + Reduced electron-transferring flavoprotein + CO2 (R02488, EC 1.3.8.6). Catalysed by glutaryl-CoA dehydrogenase: BAB1_1109.
  Chorismate <=> Isochorismate (R01717, EC 5.4.4.2). Catalysed by isochorismate synthase: BAB2_0015.
  D-Lysine <=> 6-Amino-2-oxohexanoate (R13034). Catalysed by D-lysine oxidase: BAB2_0613.
  Delta1-Piperideine-2-carboxylate <=> L-Pipecolate. L-Pipecolate + NADP+ <=> Delta1-Piperideine-2-carboxylate + NADPH + H+ (R02203, EC 1.5.1.21). Catalysed by delta1-piperideine-2-carboxylate reductase: BAB2_0960.
  L-Pipecolate <=> (S)-2,3,4,5-Tetrahydropyridine-2-carboxylate. (S)-2,3,4,5-Tetrahydropyridine-2-carboxylate <=> L-Pipecolate (R08414). Catalysed by L-pipecolate oxidase: BAB2_0330.
  L-2-Aminoadipate 6-semialdehyde <=> L-2-Aminoadipate (R13037). Catalysed by L-aminoadipate-semialdehyde dehydrogenase: BAB2_0327.
  2-Oxoadipate <=> (R)-2-Hydroxyglutarate. 2-Oxoadipate + Oxygen <=> (R)-2-Hydroxyglutarate + CO2 (R13011, EC 1.13.11.93). Catalysed by 2-oxoadipate dioxygenase/decarboxylase: BAB2_0328.
  Hydroxypyruvate <=> D-Glycerate. D-Glycerate + NAD+ <=> Hydroxypyruvate + NADH + H+ (R01388, EC 1.1.1.26, 1.1.1.81). Catalysed by glyoxylate reductase: BAB1_2178; glyoxylate/hydroxypyruvate reductase: BAB1_0005.
  D-Glycerate <=> 2-Phospho-D-glycerate. D-Glycerate + ATP <=> 2-Phospho-D-glycerate + ADP (R08572, EC 2.7.1.165). Catalysed by glycerate 2-kinase: BAB1_0384.
  2-Phosphoglycolate <=> Glycolate. 2-Phosphoglycolate + H2O <=> Glycolate + Orthophosphate (R01334, EC 3.1.3.18). Catalysed by phosphoglycolate phosphatase: BAB1_0318, BAB1_1021, cbbZ (BAB1_1027).
  Glycolate + Oxygen <=> Glyoxylate + Hydrogen peroxide (R00475, EC 1.1.3.15). Catalysed by glycolate dehydrogenase FAD-linked subunit: BAB2_0174; glycolate dehydrogenase FAD-binding subunit: glcE (BAB2_0175); glycolate dehydrogenase iron-sulfur subunit: glcF (BAB2_0176).
  Hydroxypyruvate <=> D-Glycerate. D-Glycerate + NADP+ <=> Hydroxypyruvate + NADPH + H+ (R01392, EC 1.1.1.79, 1.1.1.81). Catalysed by glyoxylate/hydroxypyruvate reductase: BAB1_0005.
  D-Ribulose 1-phosphate <=> Glycerone phosphate. D-Ribulose 1-phosphate <=> Glycerone phosphate + Glycolaldehyde (R12696, EC 4.1.2.17). Catalysed by L-fuculose-phosphate aldolase: BAB2_1068.
  1-Deoxy-D-xylulose 5-phosphate + Iminoglycine + Thiocarboxy-[sulfur-carrier protein] <=> 2-[(2R,5Z)-2-Carboxy-4-methylthiazol-5(2H)-ylidene]ethyl phosphate. 1-Deoxy-D-xylulose 5-phosphate + Iminoglycine + Thiocarboxy-[sulfur-carrier protein] <=> 2-[(2R,5Z)-2-Carboxy-4-methylthiazol-5(2H)-ylidene]ethyl phosphate + Sulfur-carrier protein + 2 H2O (R10247, EC 2.8.1.10). Catalysed by thiazole synthase: BAB1_0216.
  4-Amino-5-hydroxymethyl-2-methylpyrimidine diphosphate + 2-(2-Carboxy-4-methylthiazol-5-yl)ethyl phosphate <=> Thiamin monophosphate. 4-Amino-5-hydroxymethyl-2-methylpyrimidine diphosphate + 2-(2-Carboxy-4-methylthiazol-5-yl)ethyl phosphate <=> Thiamin monophosphate + Diphosphate + CO2 (R10712, EC 2.5.1.3). Catalysed by thiamine-phosphate pyrophosphorylase: BAB1_0215, BAB1_1719.
  Demethylmenaquinol <=> Menaquinol. Demethylmenaquinol + S-Adenosyl-L-methionine <=> Menaquinol + S-Adenosyl-L-homocysteine (R09736, EC 2.1.1.163). Catalysed by demethylmenaquinone methyltransferase / 2-methoxy-6-polyprenyl-1,4-benzoquinol methylase: BAB2_1026.
  2-Polyprenyl-6-methoxyphenol <=> 2-Methoxy-6-all-trans-polyprenyl-1,4-benzoquinol. 2-Polyprenyl-6-methoxyphenol + Oxygen <=> 2-Methoxy-6-all-trans-polyprenyl-1,4-benzoquinol + H2O (R12658, EC 1.14.13.-). Catalysed by 2-octaprenyl-6-methoxyphenol hydroxylase: BAB1_1898, ubiH (BAB2_0667).
  D-Xylulose <=> D-Xylulose 5-phosphate. ATP + D-Xylulose <=> ADP + D-Xylulose 5-phosphate (R01639, EC 2.7.1.17). Catalysed by xylulokinase: xylB (BAB1_0571).
  trans-Cinnamate <=> cis-3-(3-Carboxyethenyl)-3,5-cyclohexadiene-1,2-diol. trans-Cinnamate + Oxygen + NADH + H+ <=> cis-3-(3-Carboxyethenyl)-3,5-cyclohexadiene-1,2-diol + NAD+ (R06783, EC 1.14.12.19). Catalysed by 3-phenylpropionate/trans-cinnamate dioxygenase ferredoxin reductase component: BAB2_0511.
  5-Carboxy-2-pentenoyl-CoA <=> (3S)-3-Hydroxyadipyl-CoA. 5-Carboxy-2-pentenoyl-CoA + H2O <=> (3S)-3-Hydroxyadipyl-CoA (R06942, EC 4.2.1.17). Catalysed by enoyl-CoA hydratase: BAB1_2185, BAB2_1046; 3-hydroxyacyl-CoA dehydrogenase / enoyl-CoA hydratase / 3-hydroxybutyryl-CoA epimerase: BAB2_0444.
  (3S)-3-Hydroxyadipyl-CoA <=> 3-Oxoadipyl-CoA. (3S)-3-Hydroxyadipyl-CoA + NAD+ <=> 3-Oxoadipyl-CoA + NADH + H+ (R06941, EC 1.1.1.157, 1.1.1.35). Catalysed by 3-hydroxybutyryl-CoA dehydrogenase: BAB1_1970, BAB2_1045; 3-hydroxyacyl-CoA dehydrogenase / enoyl-CoA hydratase / 3-hydroxybutyryl-CoA epimerase: BAB2_0444.
  Coproporphyrin III <=> Fe-coproporphyrin III. Fe-coproporphyrin III + 2 H+ <=> Coproporphyrin III + Fe2+ (R11329, EC 4.99.1.9). Catalysed by protoporphyrin/coproporphyrin ferrochelatase: hemH.
  Nicotinate D-ribonucleotide <=> Deamino-NAD+. ATP + Nicotinate D-ribonucleotide <=> Diphosphate + Deamino-NAD+ (R03005, EC 2.7.7.18). Catalysed by nicotinate-nucleotide adenylyltransferase: BAB1_1850.
  Deamino-NAD+ <=> NAD+. ATP + Deamino-NAD+ + Ammonia <=> AMP + Diphosphate + NAD+ (R00189, EC 6.3.1.5). Catalysed by NAD+ synthase: BAB1_1033.
  Glycine <=> Iminoglycine. Glycine + Oxygen <=> Iminoglycine + Hydrogen peroxide (R07463, EC 1.4.3.19). Catalysed by glycine oxidase: BAB1_0218.
  Oxaloacetate <=> L-Aspartate. L-Aspartate + 2-Oxoglutarate <=> Oxaloacetate + L-Glutamate (R00355, EC 2.6.1.1). Catalysed by aspartate aminotransferase: aspC.
  Glycine <=> 5-Aminolevulinate. Succinyl-CoA + Glycine <=> 5-Aminolevulinate + CoA + CO2 (R00830, EC 2.3.1.37). Catalysed by 5-aminolevulinate synthase: BAB1_0349.
  Sirohydrochlorin <=> Siroheme. Siroheme + 2 H+ <=> Fe2+ + Sirohydrochlorin (R02864, EC 4.99.1.4). Catalysed by uroporphyrin-III C-methyltransferase / precorrin-2 dehydrogenase / sirohydrochlorin ferrochelatase: cysG.
  Anthraniloyl-CoA <=> 2-Methylquinolin-4-ol. Anthraniloyl-CoA + 2 Malonyl-CoA <=> 2-Methylquinolin-4-ol + 3 CO2 + 3 CoA (R12049, EC 2.3.1.-). Catalysed by acyl carrier protein: acpP (BAB1_0484).
  Indoleglycerol phosphate <=> Indole. Indoleglycerol phosphate <=> Indole + D-Glyceraldehyde 3-phosphate (R02340, EC 4.2.1.20). Catalysed by tryptophan synthase alpha chain: trpA; tryptophan synthase beta chain: BAB1_2112.
  Acetate <=> Acetyl phosphate. ATP + Acetate <=> ADP + Acetyl phosphate (R00315, EC 2.7.2.1). Catalysed by acetate kinase: BAB2_0835.
  Acetate <=> Acetyl-CoA. ATP + Acetate + CoA <=> AMP + Diphosphate + Acetyl-CoA (R00235, EC 6.2.1.1). Catalysed by acetyl-CoA synthetase: BAB1_1819.
  5,10-Methylenetetrahydrofolate <=> 5-Methyltetrahydrofolate. 5-Methyltetrahydrofolate + NAD+ <=> 5,10-Methylenetetrahydrofolate + NADH + H+ (R07168, EC 1.5.1.54). Catalysed by methylenetetrahydrofolate reductase (NADH): metF (BAB1_1468).
  Thiamin monophosphate <=> Thiamine. Thiamin monophosphate + H2O <=> Thiamine + Orthophosphate (R02135, EC 3.1.3.1). Catalysed by alkaline phosphatase: BAB1_1222.
  Thiamine <=> Thiamin diphosphate. ATP + Thiamine <=> AMP + Thiamin diphosphate (R00619, EC 2.7.6.2). Catalysed by thiamine pyrophosphokinase: BAB1_1769.
  2-trans,6-trans-Farnesal <=> Farnesoic acid. 2-trans,6-trans-Farnesal + NAD+ + H2O <=> Farnesoic acid + NADH + H+ (R08146, EC 1.2.1.3). Catalysed by aldehyde dehydrogenase (NAD+): BAB2_0566, BAB2_0976.
  5-Hydroxyisourate <=> 5-Hydroxy-2-oxo-4-ureido-2,5-dihydro-1H-imidazole-5-carboxylate. 5-Hydroxyisourate + H2O <=> 5-Hydroxy-2-oxo-4-ureido-2,5-dihydro-1H-imidazole-5-carboxylate (R06601, EC 3.5.2.17). Catalysed by 5-hydroxyisourate hydrolase: BAB1_0532.
  (S)-Allantoin <=> Allantoate. (S)-Allantoin + H2O <=> Allantoate (R02425, EC 3.5.2.5). Catalysed by allantoinase: BAB1_0375.
  S-Adenosyl-L-homocysteine <=> S-Ribosyl-L-homocysteine. S-Adenosyl-L-homocysteine + H2O <=> S-Ribosyl-L-homocysteine + Adenine (R00194, EC 3.2.2.9). Catalysed by adenosylhomocysteine nucleosidase: BAB2_0843.
  7,8-Dihydroneopterin 3'-triphosphate <=> 6-Pyruvoyltetrahydropterin. 7,8-Dihydroneopterin 3'-triphosphate <=> 6-Pyruvoyltetrahydropterin + Triphosphate (R04286, EC 4.2.3.12). Catalysed by 6-pyruvoyltetrahydropterin/6-carboxytetrahydropterin synthase: BAB1_1974.
  N-Acetyl-D-mannosamine <=> N-Acetyl-D-mannosamine 6-phosphate. ATP + N-Acetyl-D-mannosamine <=> ADP + N-Acetyl-D-mannosamine 6-phosphate (R02705, EC 2.7.1.60). Catalysed by N-acetylmannosamine-6-phosphate 2-epimerase / N-acetylmannosamine kinase: BAB2_0810.
  Ammonia <=> L-Glutamine. ATP + L-Glutamate + Ammonia <=> ADP + Orthophosphate + L-Glutamine (R00253, EC 6.3.1.2). Catalysed by glutamine synthetase: glnA (BAB1_1023), BAB2_0471, BAB2_0507.
  (2R)-3-Sulfolactate <=> 3-Sulfopyruvate. (2R)-3-Sulfolactate + NAD+ <=> 3-Sulfopyruvate + NADH + H+ (R07136, EC 1.1.1.37). Catalysed by malate dehydrogenase: mdh.
  L-Tyrosine <=> 3-(4-Hydroxyphenyl)pyruvate. L-Tyrosine + 2-Oxoglutarate <=> 3-(4-Hydroxyphenyl)pyruvate + L-Glutamate (R00734, EC 2.6.1.1, 2.6.1.9). Catalysed by aspartate aminotransferase: aspC; histidinol-phosphate aminotransferase: BAB1_0657, hisC.
  Propanoyl-CoA <=> Propenoyl-CoA. Electron-transferring flavoprotein + Propanoyl-CoA <=> Reduced electron-transferring flavoprotein + Propenoyl-CoA (R04432, EC 1.3.8.1). Catalysed by butyryl-CoA dehydrogenase: BAB2_0791.
  3-Oxopropanoate <=> Acetyl-CoA. 3-Oxopropanoate + CoA + NAD+ <=> Acetyl-CoA + CO2 + NADH + H+ (R00705, EC 1.2.1.18, 1.2.1.27). Catalysed by malonate-semialdehyde dehydrogenase (acetylating) / methylmalonate-semialdehyde dehydrogenase: mmsA (BAB1_1840).
  3-Oxopropanoate <=> Acetyl-CoA. 3-Oxopropanoate + CoA + NADP+ <=> Acetyl-CoA + CO2 + NADPH + H+ (R00706, EC 1.2.1.18). Catalysed by malonate-semialdehyde dehydrogenase (acetylating) / methylmalonate-semialdehyde dehydrogenase: mmsA.
  2-Hydroxy-5-carboxymethylmuconate semialdehyde <=> 5-Carboxymethyl-2-hydroxymuconate. 2-Hydroxy-5-carboxymethylmuconate semialdehyde + NAD+ + H2O <=> 5-Carboxymethyl-2-hydroxymuconate + NADH + H+ (R04418, EC 1.2.1.60). Catalysed by 5-carboxymethyl-2-hydroxymuconic-semialdehyde dehydrogenase: BAB2_1119.
  5-Carboxymethyl-2-hydroxymuconate <=> 5-Carboxy-2-oxohept-3-enedioate (R04379, EC 5.3.3.10). Catalysed by 5-carboxymethyl-2-hydroxymuconate isomerase: BAB2_1120.
  Acetoacetate <=> (R)-3-Hydroxybutanoate. (R)-3-Hydroxybutanoate + NAD+ <=> Acetoacetate + NADH + H+ (R01361, EC 1.1.1.30). Catalysed by 3-hydroxybutyrate dehydrogenase: BAB1_1789.
  3-Aminopropanal <=> beta-Alanine. 3-Aminopropanal + NAD+ + H2O <=> beta-Alanine + NADH + H+ (R00904, EC 1.2.1.3). Catalysed by aldehyde dehydrogenase (NAD+): BAB2_0566, BAB2_0976.
  8-Amino-7-(carboxyamino)nonanoate <=> Dethiobiotin. 8-Amino-7-(carboxyamino)nonanoate + ATP <=> Dethiobiotin + ADP + Orthophosphate (R12934, EC 6.3.3.3). Catalysed by dethiobiotin synthetase: BAB2_0746.
  dTDP-glucose <=> dTDP-4-oxo-6-deoxy-D-glucose. dTDP-glucose <=> dTDP-4-oxo-6-deoxy-D-glucose + H2O (R06513, EC 4.2.1.46). Catalysed by dTDP-glucose 4,6-dehydratase: BAB2_0384.
  UDP-2-acetamido-2-deoxy-alpha-D-ribo-hex-3-uluronate <=> UDP-2-acetamido-3-amino-2,3-dideoxy-alpha-D-glucuronate. UDP-2-acetamido-2-deoxy-alpha-D-ribo-hex-3-uluronate + L-Glutamate <=> UDP-2-acetamido-3-amino-2,3-dideoxy-alpha-D-glucuronate + 2-Oxoglutarate (R10141, EC 2.6.1.98). Catalysed by UDP-2-acetamido-2-deoxy-ribo-hexuluronate aminotransferase: BAB1_1616.
  1D-myo-Inositol 3-phosphate <=> myo-Inositol. 1D-myo-Inositol 3-phosphate + H2O <=> myo-Inositol + Orthophosphate (R01187, EC 3.1.3.25). Catalysed by myo-inositol-1(or 4)-monophosphatase: BAB1_1723, BAB2_0206, BAB2_0522.
  Agmatine <=> Putrescine. Agmatine + H2O <=> Putrescine + Urea (R01157, EC 3.5.3.11). Catalysed by agmatinase: BAB1_0809, BAB1_1958.
  N4-Acetylaminobutanal <=> 4-Acetamidobutanoate. N4-Acetylaminobutanal + NAD+ + H2O <=> 4-Acetamidobutanoate + NADH + H+ (R05050, EC 1.2.1.3). Catalysed by aldehyde dehydrogenase (NAD+): BAB2_0566, BAB2_0976.
  2-Oxo-2,3-dihydrofuran-5-acetate <=> 3-Oxoadipate. 2-Oxo-2,3-dihydrofuran-5-acetate + H2O <=> 3-Oxoadipate (R02991, EC 3.1.1.24). Catalysed by 3-oxoadipate enol-lactonase: pcaL (BAB2_0598).
  1-Acyl-sn-glycerol 3-phosphate <=> Phosphatidate. Phosphatidate + CoA <=> 1-Acyl-sn-glycerol 3-phosphate + Acyl-CoA (R02241, EC 2.3.1.51). Catalysed by 1-acyl-sn-glycerol-3-phosphate acyltransferase: BAB1_1994.
  3-(Methylthio)propanoyl-CoA <=> 3-(Methylthio)acryloyl-CoA. 3-(Methylthio)propanoyl-CoA + Acceptor <=> 3-(Methylthio)acryloyl-CoA + Reduced acceptor (R11130, EC 1.3.99.41). Catalysed by 3-(methylsulfanyl)propanoyl-CoA dehydrogenase: BAB1_0440, BAB2_0442.
  Prephenate <=> 3-(4-Hydroxyphenyl)pyruvate. Prephenate + NAD+ <=> 3-(4-Hydroxyphenyl)pyruvate + CO2 + NADH + H+ (R01728, EC 1.3.1.12). Catalysed by cyclohexadieny/prephenate dehydrogenase: BAB1_1989.
  L-Arogenate <=> L-Tyrosine. L-Arogenate + NAD+ <=> L-Tyrosine + CO2 + NADH + H+ (R00732, EC 1.3.1.43). Catalysed by cyclohexadieny/prephenate dehydrogenase: BAB1_1989.
  L-Arogenate <=> L-Phenylalanine. L-Arogenate <=> L-Phenylalanine + H2O + CO2 (R00691, EC 4.2.1.51). Catalysed by prephenate dehydratase: pheA.
  GDP-4-amino-4,6-dideoxy-alpha-D-mannose <=> GDP-N-formyl-alpha-D-perosamine. 10-Formyltetrahydrofolate + GDP-4-amino-4,6-dideoxy-alpha-D-mannose <=> Tetrahydrofolate + GDP-N-formyl-alpha-D-perosamine (R12790, EC 2.1.2.14). Catalysed by GDP-perosamine N-formyltransferase: BAB1_0540.
  Nitrate <=> Nitrite. Nitrate + Hydroquinone <=> Nitrite + Quinone + H2O (R09497, EC 1.7.5.1). Catalysed by nitrate reductase / nitrite oxidoreductase, alpha subunit: narG; nitrate reductase / nitrite oxidoreductase, beta subunit: narH; nitrate reductase gamma subunit: BAB2_0907.
  D-Glucose 1-phosphate <=> D-Glucose 6-phosphate (R08639, EC 5.4.2.2). Catalysed by phosphoglucomutase: pgm.
  Thiosulfate <=> Tetrathionate. 2 Thiosulfate + 2 Ferricytochrome c <=> Tetrathionate + 2 Ferrocytochrome c (R00029, EC 1.8.2.2). Catalysed by thiosulfate dehydrogenase: BAB2_0850.
  Hexadecanoic acid <=> Palmitoyl-CoA. ATP + Hexadecanoic acid + CoA <=> AMP + Palmitoyl-CoA + Diphosphate (R01280, EC 6.2.1.3). Catalysed by long-chain-fatty-acid---CoA ligase: fadD (BAB1_0320).
  Ubiquinone + NADH + H+ => Ubiquinol + NAD+. Ubiquinone + NADH + H+ + 4 H+ <=> Ubiquinol + NAD+ + 4 H+ (R11945, EC 7.1.1.2). Catalysed by NADH-quinone oxidoreductase subunit A: BAB1_0822; NADH-quinone oxidoreductase subunit B: nuoB (BAB1_0823); NADH-quinone oxidoreductase subunit C: nuoC (BAB1_0824); NADH-quinone oxidoreductase subunit D: BAB1_0825; NADH-quinone oxidoreductase subunit E: nuoE (BAB1_0826); NADH-quinone oxidoreductase subunit F: BAB1_0827; NADH-quinone oxidoreductase subunit G: nuoG (BAB1_0828); NADH-quinone oxidoreductase subunit H: nuoH (BAB1_0829); NADH-quinone oxidoreductase subunit I: nuoI (BAB1_0830); NADH-quinone oxidoreductase subunit J: nuoJ (BAB1_0831); NADH-quinone oxidoreductase subunit K: nuoK (BAB1_0832); NADH-quinone oxidoreductase subunit L: BAB1_0833; NADH-quinone oxidoreductase subunit M: nuoM (BAB1_0834); NADH-quinone oxidoreductase subunit N: BAB1_0835.
  D-Ribose 5-phosphate <=> 5-Phospho-alpha-D-ribose 1-diphosphate. ATP + D-Ribose 5-phosphate <=> AMP + 5-Phospho-alpha-D-ribose 1-diphosphate (R01049, EC 2.7.6.1). Catalysed by ribose-phosphate pyrophosphokinase: BAB1_1549.
  2-Oxoadipate <=> Glutaryl-CoA. 2-Oxoadipate + CoA + NAD+ <=> Glutaryl-CoA + CO2 + NADH + H+ (R01933, EC 1.2.1.-). Catalysed by dihydrolipoyl dehydrogenase: BAB1_1149, lpdA-2, lpdA-3; 2-oxoglutarate dehydrogenase E2 component (dihydrolipoamide succinyltransferase): sucB.
  Malonyl-[acyl-carrier protein] + Hexadecanoyl-[acp] <=> 3-Oxostearoyl-[acp]. Hexadecanoyl-[acp] + Malonyl-[acyl-carrier protein] <=> 3-Oxostearoyl-[acp] + Acyl-carrier protein + CO2 (R07762, EC 2.3.1.179, 2.3.1.41). Catalysed by 3-oxoacyl-[acyl-carrier-protein] synthase I: fabB; 3-oxoacyl-[acyl-carrier-protein] synthase II: BAB1_0486, BAB1_0872, BAB1_0873.
  3-Oxostearoyl-[acp] <=> (3R)-3-Hydroxyoctadecanoyl-[acyl-carrier protein]. 3-Oxostearoyl-[acp] + NADPH + H+ <=> (3R)-3-Hydroxyoctadecanoyl-[acyl-carrier protein] + NADP+ (R07763, EC 1.1.1.100). Catalysed by 3-oxoacyl-[acyl-carrier protein] reductase: fabG, BAB1_2039, BAB2_0029, BAB2_0461, BAB2_0826, BAB2_0975.
  (3R)-3-Hydroxyoctadecanoyl-[acyl-carrier protein] <=> (2E)-Octadecenoyl-[acp]. (3R)-3-Hydroxyoctadecanoyl-[acyl-carrier protein] <=> (2E)-Octadecenoyl-[acp] + H2O (R07764, EC 2.3.1.-, 4.2.1.-). Catalysed by 3-hydroxyacyl-[acyl-carrier-protein] dehydratase: fabZ.
  (2E)-Octadecenoyl-[acp] <=> Octadecanoyl-[acyl-carrier protein]. (2E)-Octadecenoyl-[acp] + NADH + H+ <=> Octadecanoyl-[acyl-carrier protein] + NAD+ (R07765, EC 1.3.1.9). Catalysed by enoyl-[acyl-carrier protein] reductase I: fabI-1, fabI-2.
  Retinol <=> Retinal. Retinol + NAD+ <=> Retinal + NADH + H+ (R02124, EC 1.1.1.1). Catalysed by alcohol dehydrogenase: BAB1_0871, BAB2_0506; S-(hydroxymethyl)glutathione dehydrogenase / alcohol dehydrogenase: BAB1_0128; alcohol dehydrogenase, propanol-preferring: BAB1_0204.
  CoA <=> Acyl-carrier protein. CoA + Apo-[acyl-carrier protein] <=> Adenosine 3',5'-bisphosphate + Acyl-carrier protein (R01625, EC 2.7.8.7). Catalysed by holo-[acyl-carrier protein] synthase: acpS (BAB1_0679); enterobactin synthetase component D / holo-[acyl-carrier protein] synthase: BAB2_0011.
  Pantetheine 4'-phosphate <=> Dephospho-CoA. Dephospho-CoA + H2O <=> Pantetheine 4'-phosphate + AMP (R03036, EC 3.6.1.9). Catalysed by nucleoside triphosphate diphosphatase: BAB1_1089.
  Acetoacetyl-CoA <=> (S)-3-Hydroxybutanoyl-CoA. (S)-3-Hydroxybutanoyl-CoA + NADP+ <=> Acetoacetyl-CoA + NADPH + H+ (R01976, EC 1.1.1.157). Catalysed by 3-hydroxybutyryl-CoA dehydrogenase: BAB1_1970, BAB2_1045.
  (S)-3-Hydroxybutanoyl-CoA <=> (R)-3-Hydroxybutanoyl-CoA (R03276, EC 5.1.2.3). Catalysed by 3-hydroxyacyl-CoA dehydrogenase / enoyl-CoA hydratase / 3-hydroxybutyryl-CoA epimerase: BAB2_0444.
  3-Oxopropanoate <=> beta-Alanine. L-Alanine + 3-Oxopropanoate <=> Pyruvate + beta-Alanine (R00907, EC 2.6.1.18). Catalysed by beta-alanine--pyruvate transaminase: BAB2_0309.
  Propanoyl-CoA <=> Enzyme N6-(S-propyldihydrolipoyl)lysine. Propanoyl-CoA + Enzyme N6-(dihydrolipoyl)lysine <=> CoA + Enzyme N6-(S-propyldihydrolipoyl)lysine (R10998, EC 2.3.1.168). Catalysed by 2-oxoisovalerate dehydrogenase E2 component (dihydrolipoyl transacylase): BAB2_0713.
  Fumarate <=> L-Aspartate. L-Aspartate <=> Fumarate + Ammonia (R00490, EC 4.3.1.1). Catalysed by aspartate ammonia-lyase: aspA (BAB1_1959).
  L-Glutamate <=> L-Glutamine. L-Glutamine + H2O <=> L-Glutamate + Ammonia (R00256, EC 3.5.1.2, 6.3.5.5). Catalysed by glutaminase: BAB2_0863; carbamoyl-phosphate synthase large subunit: BAB1_1508; carbamoyl-phosphate synthase small subunit: BAB1_1502; phosphoribosylformylglycinamidine synthase subunit PurQ / glutaminase: BAB1_0860.
  L-Glutamate <=> D-Glutamate (R00260, EC 5.1.1.3). Catalysed by glutamate racemase: murI (BAB1_1217).
  2-Oxoglutarate <=> L-Glutamate. 2 L-Glutamate + NADP+ <=> L-Glutamine + 2-Oxoglutarate + NADPH + H+ (R00114, EC 1.4.1.13). Catalysed by glutamate synthase (NADPH) large chain: gltB; glutamate synthase (NADPH) small chain: gltD.
  L-Glutamate <=> (S)-1-Pyrroline-5-carboxylate. (S)-1-Pyrroline-5-carboxylate + NAD+ + 2 H2O <=> L-Glutamate + NADH + H+ (R00707, EC 1.2.1.88). Catalysed by RHH-type transcriptional regulator, proline utilization regulon repressor / proline dehydrogenase / delta 1-pyrroline-5-carboxylate dehydrogenase: BAB2_0518.
  2-Oxoglutarate <=> L-Glutamate. L-Glutamate + NAD+ + H2O <=> 2-Oxoglutarate + Ammonia + NADH + H+ (R00243, EC 1.4.1.2). Catalysed by glutamate dehydrogenase: BAB1_1827.
  Glyoxylate <=> Glycolate. Glycolate + NADP+ <=> Glyoxylate + NADPH + H+ (R00465, EC 1.1.1.79). Catalysed by glyoxylate/hydroxypyruvate reductase: BAB1_0005.
  (4R)-4-Hydroxy-2-oxoglutarate <=> L-erythro-4-Hydroxyglutamate. L-erythro-4-Hydroxyglutamate + 2-Oxoglutarate <=> (4R)-4-Hydroxy-2-oxoglutarate + L-Glutamate (R05052, EC 2.6.1.1). Catalysed by aspartate aminotransferase: aspC.
  L-erythro-4-Hydroxyglutamate <=> L-1-Pyrroline-3-hydroxy-5-carboxylate. L-1-Pyrroline-3-hydroxy-5-carboxylate + NAD+ + 2 H2O <=> L-erythro-4-Hydroxyglutamate + NADH + H+ (R04444, EC 1.2.1.88). Catalysed by RHH-type transcriptional regulator, proline utilization regulon repressor / proline dehydrogenase / delta 1-pyrroline-5-carboxylate dehydrogenase: BAB2_0518.
  L-erythro-4-Hydroxyglutamate <=> L-1-Pyrroline-3-hydroxy-5-carboxylate. L-1-Pyrroline-3-hydroxy-5-carboxylate + NADP+ + 2 H2O <=> L-erythro-4-Hydroxyglutamate + NADPH + H+ (R04445, EC 1.2.1.88). Catalysed by RHH-type transcriptional regulator, proline utilization regulon repressor / proline dehydrogenase / delta 1-pyrroline-5-carboxylate dehydrogenase: BAB2_0518.
  L-erythro-4-Hydroxyglutamate <=> L-4-Hydroxyglutamate semialdehyde. L-erythro-4-Hydroxyglutamate + NADH + H+ <=> L-4-Hydroxyglutamate semialdehyde + NAD+ + H2O (R05051, EC 1.2.1.88). Catalysed by RHH-type transcriptional regulator, proline utilization regulon repressor / proline dehydrogenase / delta 1-pyrroline-5-carboxylate dehydrogenase: BAB2_0518.
  (4R)-4-Hydroxy-2-oxoglutarate <=> L-erythro-4-Hydroxyglutamate. D-Aspartate + (4R)-4-Hydroxy-2-oxoglutarate <=> Oxaloacetate + L-erythro-4-Hydroxyglutamate (R05053, EC 2.6.1.21). Catalysed by D-alanine transaminase: BAB2_0301.
  Glyoxylate <=> Glycolate. Glycolate + Acceptor <=> Glyoxylate + Reduced acceptor (R00476, EC 1.1.99.14). Catalysed by glycolate dehydrogenase FAD-linked subunit: BAB2_0174; glycolate dehydrogenase FAD-binding subunit: glcE; glycolate dehydrogenase iron-sulfur subunit: glcF.
  Pyridoxine <=> Pyridoxine phosphate. ATP + Pyridoxine <=> ADP + Pyridoxine phosphate (R01909, EC 2.7.1.35). Catalysed by pyridoxine kinase: BAB1_1838.
  Glycine <=> L-Threonine. L-Threonine <=> Glycine + Acetaldehyde (R00751, EC 4.1.2.48). Catalysed by threonine aldolase: BAB2_0051.
  Pyruvate <=> (S)-Lactate. (S)-Lactate + 2 Ferricytochrome c <=> Pyruvate + 2 Ferrocytochrome c + 2 H+ (R00196, EC 1.1.2.3). Catalysed by L-lactate dehydrogenase (cytochrome): lldD (BAB2_0315).
  Acetate <=> Acetyl adenylate. ATP + Acetate <=> Diphosphate + Acetyl adenylate (R00316, EC 6.2.1.1). Catalysed by acetyl-CoA synthetase: BAB1_1819.
  Acetyl adenylate <=> Acetyl-CoA. Acetyl adenylate + CoA <=> AMP + Acetyl-CoA (R00236, EC 6.2.1.1). Catalysed by acetyl-CoA synthetase: BAB1_1819.
  Acetaldehyde <=> Acetate. Acetaldehyde + NAD+ + H2O <=> Acetate + NADH + H+ (R00710, EC 1.2.1.3). Catalysed by aldehyde dehydrogenase (NAD+): BAB2_0566, BAB2_0976.
  alpha-D-Ribose 1-methylphosphonate 5-triphosphate <=> alpha-D-Ribose 1-methylphosphonate 5-phosphate. alpha-D-Ribose 1-methylphosphonate 5-triphosphate + H2O <=> alpha-D-Ribose 1-methylphosphonate 5-phosphate + Diphosphate (R10186, EC 3.6.1.63). Catalysed by alpha-D-ribose 1-methylphosphonate 5-triphosphate diphosphatase: phnM (BAB1_0879).
  alpha-D-Ribose 1,2-cyclic phosphate 5-phosphate <=> D-Ribose 1,5-bisphosphate. alpha-D-Ribose 1,2-cyclic phosphate 5-phosphate + H2O <=> D-Ribose 1,5-bisphosphate (R10205, EC 3.1.4.55). Catalysed by phosphoribosyl 1,2-cyclic phosphate phosphodiesterase: BAB1_1016.
  D-Ribose 1,5-bisphosphate <=> 5-Phospho-alpha-D-ribose 1-diphosphate. D-Ribose 1,5-bisphosphate + ATP <=> 5-Phospho-alpha-D-ribose 1-diphosphate + ADP (R06836, EC 2.7.4.23). Catalysed by ribose 1,5-bisphosphokinase: BAB1_1123.
  Pyruvate <=> (R)-Lactate. (R)-Lactate + 2 Ferricytochrome c <=> Pyruvate + 2 Ferrocytochrome c + 2 H+ (R00197, EC 1.1.2.4). Catalysed by D-lactate dehydrogenase (cytochrome): BAB1_1429.
  Pyruvate <=> Acetyl-CoA. Pyruvate + CoA + NAD+ <=> Acetyl-CoA + CO2 + NADH + H+ (R00209, EC 1.2.1.104). Catalysed by pyruvate dehydrogenase E1 component subunit alpha: BAB1_1152; pyruvate dehydrogenase E1 component subunit beta: BAB1_1151; dihydrolipoyl dehydrogenase: BAB1_1149, lpdA-2, lpdA-3; pyruvate dehydrogenase E2 component (dihydrolipoyllysine-residue acetyltransferase): aceF (BAB1_1150), BAB2_0032.
  Pyruvate <=> L-Cysteine. L-Cysteine + H2O <=> Hydrogen sulfide + Pyruvate + Ammonia (R00782, EC 4.4.1.13). Catalysed by cysteine-S-conjugate beta-lyase: BAB1_0760.
  L-Cystine <=> Thiocysteine. L-Cystine + H2O <=> Pyruvate + Ammonia + Thiocysteine (R02408, EC 4.4.1.13). Catalysed by cysteine-S-conjugate beta-lyase: BAB1_0760.
  L-Cysteate <=> 3-Sulfopyruvate. L-Cysteate + 2-Oxoglutarate <=> 3-Sulfopyruvate + L-Glutamate (R02433, EC 2.6.1.1). Catalysed by aspartate aminotransferase: aspC.
  Pyruvate <=> D-Alanine. D-Alanine + 2-Oxoglutarate <=> Pyruvate + D-Glutamate (R01148, EC 2.6.1.21). Catalysed by D-alanine transaminase: BAB2_0301.
  D-Alanine <=> D-Alanyl-D-alanine. ATP + 2 D-Alanine <=> ADP + Orthophosphate + D-Alanyl-D-alanine (R01150, EC 6.3.2.4). Catalysed by D-alanine-D-alanine ligase: BAB1_1291, BAB1_1447.
  Pyruvate <=> D-Alanine. D-Amino acid + Pyruvate <=> 2-Oxo acid + D-Alanine (R01344, EC 2.6.1.21). Catalysed by D-alanine transaminase: BAB2_0301.
  Pyruvate <=> Mercaptopyruvate. Mercaptopyruvate + Thioredoxin <=> Hydrogen sulfide + Pyruvate + Thioredoxin disulfide (R03105, EC 2.8.1.2). Catalysed by thiosulfate/3-mercaptopyruvate sulfurtransferase: BAB1_1075.
  3-Sulfinylpyruvate <=> 3-Sulfino-L-alanine. 3-Sulfino-L-alanine + 2-Oxoglutarate <=> 3-Sulfinylpyruvate + L-Glutamate (R02619, EC 2.6.1.1). Catalysed by aspartate aminotransferase: aspC.
  L-Cysteine + [Enzyme]-cysteine <=> [Enzyme]-S-sulfanylcysteine. [Enzyme]-cysteine + L-Cysteine <=> [Enzyme]-S-sulfanylcysteine + L-Alanine (R07460, EC 2.8.1.7). Catalysed by cysteine desulfurase: BAB1_0947.
  3-Sulfino-L-alanine <=> Hypotaurine. 3-Sulfino-L-alanine <=> Hypotaurine + CO2 (R02466, EC 4.1.1.15). Catalysed by glutamate decarboxylase: BAB2_0865, BAB2_0866.
  Taurine <=> L-Cysteate. L-Cysteate <=> Taurine + CO2 (R01682, EC 4.1.1.15). Catalysed by glutamate decarboxylase: BAB2_0865, BAB2_0866.
  Mercaptopyruvate <=> L-Cysteine. L-Cysteine + 2-Oxoglutarate <=> Mercaptopyruvate + Glutamate (R00896, EC 2.6.1.1). Catalysed by aspartate aminotransferase: aspC.
  Phosphoenolpyruvate <=> Pyruvate. Nucleoside triphosphate + Pyruvate <=> NDP + Phosphoenolpyruvate (R02320, EC 2.7.1.40). Catalysed by pyruvate kinase: pyk.
  Glyoxylate <=> Glycolate. Glycolate + NAD+ <=> Glyoxylate + NADH + H+ (R00717, EC 1.1.1.26). Catalysed by glyoxylate reductase: BAB1_2178.
  2-Oxoglutarate <=> Succinyl-CoA. 2-Oxoglutarate + CoA + NAD+ <=> Succinyl-CoA + CO2 + NADH + H+ (R08549, EC 1.2.1.105). Catalysed by 2-oxoglutarate dehydrogenase E1 component: sucA; dihydrolipoyl dehydrogenase: BAB1_1149, lpdA-2, lpdA-3; 2-oxoglutarate dehydrogenase E2 component (dihydrolipoamide succinyltransferase): sucB.
  D-Glutamate <=> D-Glutamine. D-Glutamine + H2O <=> D-Glutamate + Ammonia (R01579, EC 3.5.1.2). Catalysed by glutaminase: BAB2_0863; phosphoribosylformylglycinamidine synthase subunit PurQ / glutaminase: BAB1_0860.
  (3S)-Citramalyl-CoA <=> (S)-2-Methylmalate. Succinyl-CoA + (S)-2-Methylmalate <=> Succinate + (3S)-Citramalyl-CoA (R03154, EC 2.8.3.22). Catalysed by itaconate CoA-transferase: BAB2_0162.
  Succinate semialdehyde <=> 2,4-Dihydroxyhept-2-enedioate. Succinate semialdehyde + Pyruvate <=> 2,4-Dihydroxyhept-2-enedioate (R01647, EC 4.1.2.52). Catalysed by 4-hydroxy-2-oxoheptanedioate aldolase: BAB1_0864, BAB2_1115.
  2-Hydroxy-6-oxoocta-2,4,7-trienoate <=> 3-Vinylcatechol. 3-Vinylcatechol + Oxygen <=> 2-Hydroxy-6-oxoocta-2,4,7-trienoate (R05404, EC 1.13.11.2). Catalysed by catechol 2,3-dioxygenase: BAB1_0867.
  2-Methylpropanoyl-CoA <=> 2-Methylprop-2-enoyl-CoA. 2-Methylpropanoyl-CoA + Acceptor <=> 2-Methylprop-2-enoyl-CoA + Reduced acceptor (R02661, EC 1.3.8.1, 1.3.8.7). Catalysed by butyryl-CoA dehydrogenase: BAB2_0791; acyl-CoA dehydrogenase: BAB2_0439.
  2-Methylprop-2-enoyl-CoA <=> (S)-3-Hydroxyisobutyryl-CoA. 2-Methylprop-2-enoyl-CoA + H2O <=> (S)-3-Hydroxyisobutyryl-CoA (R04224, EC 4.2.1.17). Catalysed by enoyl-CoA hydratase: BAB1_2185, BAB2_1046; 3-hydroxyacyl-CoA dehydrogenase / enoyl-CoA hydratase / 3-hydroxybutyryl-CoA epimerase: BAB2_0444.
  (S)-3-Hydroxyisobutyrate <=> (S)-Methylmalonate semialdehyde. (S)-3-Hydroxyisobutyrate + NAD+ <=> (S)-Methylmalonate semialdehyde + NADH + H+ (R05066, EC 1.1.1.31). Catalysed by 3-hydroxyisobutyrate dehydrogenase: BAB1_1334.
